AGORA2 Proteus mirabilis C05028: Pentose phosphate pathway
Organism: Proteus mirabilis C05028
28 reactions and 42 genes.
Reactions are grouped by the subsystem they have in other AGORA2 strains.

- ATP + 2-deoxy-D-ribose -> 2-deoxy-D-ribose 5-phosphate(2-) + ADP + H+ in the cytoplasm. Deoxyribokinase (EC 2.7.1.15), encoded by WP_004246607.1 or WP_004242894.1 or WP_004249546.1 or D491_RS0107735 or WP_004245126.1 or D491_RS0115535 or D491_RS0105245 or D491_RS0115735. Rhea 30874; KEGG R02750; MetaNetX MNXR97781.
- 2-deoxy-D-ribose 5-phosphate(2-) <-> Acetaldehyde + Glyceraldehyde 3-phosphate in the cytoplasm. 2-Deoxy-D-ribose-5-phosphate acetaldehyde-lyase (EC 4.1.2.4), encoded by D491_RS0112285 or D491_RS0115740. MetaNetX MNXR50871.
- 2-Dehydro-3-deoxy-D-gluconate 6-phosphate <-> Glyceraldehyde 3-phosphate + Pyruvate in the cytoplasm. 2-dehydro-3-deoxy-D-gluconate-6-phosphate (EC 4.1.2.14), encoded by 1245027.3.111_1.peg or 1245027.3.2198_1.peg. MetaNetX MNXR55318.
- Glyceraldehyde 3-phosphate + Sedoheptulose 7-phosphate <-> D-Erythrose 4-phosphate + D-Fructose 6-phosphate in the cytoplasm. Transaldolase (EC 2.2.1.2), encoded by 1245027.3.1414_41.peg or 1245027.3.2299_41.peg. KEGG R01827; MetaNetX MNXR104715.
- Sedoheptulose 1,7-bisphosphate <-> Dihydroxyacetone phosphate + D-Erythrose 4-phosphate in the cytoplasm. Sedoheptulose 1,7-bisphosphate D-glyceraldehyde-3-phosphate-lyase (EC 4.1.2.13), encoded by D491_RS0108435 or D491_RS0103405. MetaNetX MNXR2186.
- D-Erythrose 4-phosphate + D-xylulose 5-phosphate(2-) <-> D-Fructose 6-phosphate + Glyceraldehyde 3-phosphate in the cytoplasm. Transketolase (EC 2.2.1.1), encoded by 1245027.3.1627_42.peg. KEGG R01830; MetaNetX MNXR104869.
- H+ + Thiamine diphosphate + D-xylulose 5-phosphate(2-) <-> alpha,beta-Dihydroxyethyl-ThDP + Glyceraldehyde 3-phosphate in the cytoplasm. D-xylulose-5-phosphate:thiamin diphosphate glycolaldehydetransferase, encoded by WP_017628267.1.
- alpha-D-Ribose 5-phosphate + D-xylulose 5-phosphate(2-) <-> Glyceraldehyde 3-phosphate + Sedoheptulose 7-phosphate in the cytoplasm. Transketolase (EC 2.2.1.1), encoded by 1245027.3.1627_42.peg. MetaNetX MNXR104868.
- ATP + Sedoheptulose 7-phosphate -> ADP + H+ + Sedoheptulose 1,7-bisphosphate in the cytoplasm. ATPSedoheptulose 7-phosphate 1-phosphotransferase (EC 2.7.1.11), encoded by D491_RS0114730. MetaNetX MNXR4174.
- 2-Deoxy-D-ribose 1-phosphate <-> 2-deoxy-D-ribose 5-phosphate(2-) in the cytoplasm. 2-Deoxy-D-Ribose 1-Phosphate 1, 5-Phosphomutase Ec:5.4.2.7, encoded by D491_RS0112295 or WP_004245637.1 or D491_RS0112050. MetaNetX MNXR4396.
- beta-D-glucose 6-phosphate + NADP+ <-> 6-phospho-D-glucono-1,5-lactone + H+ + NADPH in the cytoplasm. beta-D-Glucose-6-phosphateNADP+ 1-oxoreductase (EC 1.1.1.49), encoded by 1245027.3.1077_46.peg. MetaNetX MNXR2456.
- 6-phospho-D-glucono-1,5-lactone + H2O -> 6-Phospho-D-gluconate + H+ in the cytoplasm. 6-Phosphogluconolactonase (EC 3.1.1.31), encoded by 1245027.3.2114_32.peg. Rhea 12559; KEGG R02035; MetaNetX MNXR102539.
- 6-Phospho-D-gluconate -> 2-Dehydro-3-deoxy-D-gluconate 6-phosphate + H2O in the cytoplasm. 6-phosphogluconate dehydratase (EC 4.2.1.12), encoded by 1245027.3.2199_2.peg. MetaNetX MNXR1874.
- 6-Phospho-D-gluconate + NADP+ -> CO2 + NADPH + D-ribulose 5-phosphate(2-) in the cytoplasm. Phosphogluconate Dehydrogenase (EC 1.1.1.351, 1.1.1.44), encoded by 1245027.3.2060_18.peg. Rhea 10119; KEGG R01528; MetaNetX MNXR100389.
- D-ribulose 5-phosphate(2-) <-> D-xylulose 5-phosphate(2-) in the cytoplasm. Ribulose 5-Phosphate 3-Epimerase (EC 5.1.3.1), encoded by WP_004246629.1 or D491_RS0113210. KEGG R01529; MetaNetX MNXR104083.
- alpha-D-Ribose 5-phosphate <-> D-ribulose 5-phosphate(2-) in the cytoplasm. Ribose-5-Phosphate Isomerase (EC 5.3.1.6), encoded by 1245027.3.222_39.peg or 1245027.3.2350_40.peg. MetaNetX MNXR104084.
- D-Glucose 6-phosphate + NADP+ -> 6-phospho-D-glucono-1,5-lactone + H+ + NADPH in the cytoplasm. glucose 6-phosphate dehydrogenase, encoded by 1245027.3.1077_46.peg.
- D-glucose [periplasm] + H2O [periplasm] + Ubiquinone-8 [cytoplasm] -> D-gluconate [periplasm] + H+ [periplasm] + Ubiquinol-8 [cytoplasm]. Glucose dehydrogenase (ubiquinone-8 as acceptor), periplasmatic, no gene assigned.
- ATP + D-gluconate -> 6-Phospho-D-gluconate + ADP + H+ in the cytoplasm. gluconokinase (EC 2.7.1.12), encoded by D491_RS0111745 or WP_004245815.1 or D491_RS0111745 or WP_004245815.1. Rhea 19436; KEGG R01737; MetaNetX MNXR100390.
- beta D-glucose + NAD+ <-> Gluconolactone + H+ + NADH in the cytoplasm. beta-D-Glucose:NAD+ 1-oxoreductase (EC 1.1.1.47), encoded by 1245027.3.2549_16.peg or 1245027.3.689_16.peg. MetaNetX MNXR14840.
- beta D-glucose + NADP+ <-> Gluconolactone + H+ + NADPH in the cytoplasm. beta-D-Glucose:NADP+ 1-oxoreductase (EC 1.1.1.47), encoded by 1245027.3.2549_16.peg or 1245027.3.689_16.peg. MetaNetX MNXR6068.
- beta D-glucose + Menaquinone 8 -> Gluconolactone + Menaquinol 8 in the cytoplasm. beta-D-Glucose:quinone 1-oxoreductase (menaquinone), irreversible, encoded by 1245027.3.446_17.peg.
- beta D-glucose + Ubiquinone-8 -> Gluconolactone + Ubiquinol-8 in the cytoplasm. beta-D-Glucose:quinone 1-oxoreductase (ubiquinone), irreversible, encoded by 1245027.3.446_17.peg.
- Sedoheptulose + ATP <-> Sedoheptulose 1-phosphate + ADP + H+ in the cytoplasm. ATP:Sedoheptulose 1-Phosphotransferase (EC 2.7.1.3), encoded by D491_RS0117350. KEGG R03819.
- alpha-D-Ribose 1-phosphate <-> alpha-D-Ribose 5-phosphate in the cytoplasm. Phosphopentomutase (EC 5.4.2.-, 5.4.2.2, 5.4.2.7), encoded by D491_RS0112295 or WP_004245637.1 or WP_004244891.1 or D491_RS0108645 or D491_RS0112050. MetaNetX MNXR103115.
- ATP + alpha-D-Ribose 5-phosphate <-> AMP + H+ + 5-Phospho-alpha-D-ribose 1-diphosphate in the cytoplasm. Phosphoribosylpyrophosphate Synthetase (EC 2.7.6.1), encoded by D491_RS0105940 or WP_071524517.1 or WP_004244986.1. MetaNetX MNXR103215.
- ATP + D-ribose -> ADP + H+ + alpha-D-Ribose 5-phosphate in the cytoplasm. Ribokinase (EC 2.7.1.15), encoded by WP_004245126.1 or D491_RS0115535 or D491_RS0105245 or D491_RS0115735 or WP_004246607.1 or WP_004249546.1 or D491_RS0107735 or WP_004242894.1. MetaNetX MNXR103431.
- ATP + D-xylulose -> ADP + H+ + D-xylulose 5-phosphate(2-) in the cytoplasm. Xylulokinase (EC 2.7.1.17), encoded by D491_RS0105020. KEGG R01639; MetaNetX MNXR105255.